Streptomycin biosynthesis in Neisseria lactamica
Subsystem of 486.156 (emmamglass/ProbioticsAndWomensHealth), a genome-scale metabolic model of Neisseria lactamica. It holds 6 reactions and 8 genes.
The model file names no subsystems; reactions are grouped by the subsystem or pathway that their identifiers have in BiGG, VMH, KEGG or MetaCyc, so a group may be only a fragment of its pathway.
The model names genes by KEGG entries, such as nla:NLA_9280. These are probably homologs, not this organism's own genes.

1. Hexokinase (rxn34232_c), EC 2.7.1.1, 2.7.1.2
   D-Glucose + ATP ⇌ D-glucose-6-phosphate + ADP + H+  (cytosol)
   Genes: nla:NLA_9280 or upi:EJG51_007175

2. Myo-Inositol-1(Or 4)-Monophosphatase (rxn28001_c), EC 3.1.3.25
   Inositol 3-phosphate + H2O → Phosphate + L-Inositol  (cytosol)
   Genes: nmp:NMBB_2196 or nla:NLA_11800

3. Dttp:Alpha-D-Glucose-1-Phosphate Thymidylyltransferase (rxn33715_c), EC 2.7.7.24
   Glucose-1-phosphate + TTP ⇌ PPi + dTDPglucose  (cytosol)
   Genes: nla:NLA_0330

4. Dtdp-Glucose 4,6-Dehydratase (rxn33182_c), EC 4.2.1.46
   dTDPglucose → dTDP-4-oxo-6-deoxy-D-glucose + H2O  (cytosol)
   Genes: nla:NLA_0340

5. dTDP-4-dehydro-6-deoxy-D-glucose 3,5-epimerase (rxn02000_c), EC 5.1.3.13
   dTDP-4-oxo-6-deoxy-D-glucose ⇌ dTDP-4-oxo-L-rhamnose  (cytosol)
   Genes: nla:NLA_0320

6. Dtdp-4-Dehydrorhamnose Reductase (rxn32259_c), EC 1.1.1.133
   NADPH + H+ + dTDP-4-oxo-L-rhamnose ⇌ dTDP-rhamnose + NADP  (cytosol)
   Genes: nla:NLA_14740